GCA_010120595.1 (dienerlab/2026_strain_course), a genome-scale metabolic model of an organism or community that the file does not name: subsystems with one or two reactions (part 3 of 3)

4-aminobenzoate biosynthesis II
1. 4-amino-4-deoxychorismate pyruvate-lyase, EC 4.1.3.38
   ADC => H+ + Pyruvate + ABEE  (cytosol)
   Genes: CP038020_1_1354

PYR-TO-BUT-NADPH
1. (S)-3-Hydroxybutanoyl-CoA:NADP+ oxidoreductase, EC 1.1.1.36
   2 H+ + NADPH + Acetoacetyl-CoA => NADP + 3-Hydroxybutanoyl-CoA  (cytosol)
   Genes: CP038020_1_850

benzoyl-CoA degradation III (anaerobic)
1. rxn03864, EC 1.1.1.-
   NAD + 2-Hydroxycyclohexane-1-carboxyl-CoA <=> H+ + NADH + 2-Oxocyclohexane-1-carbonyl-CoA  (cytosol)
   Genes: CP038020_1_1756

4-coumarate degradation (anaerobic)
1. vanillin:NAD oxidoreductase, EC 1.2.1.67
   H2O + NAD + Vanillin => 2 H+ + NADH + Vanillate  (cytosol)
   Genes: CP038020_1_1807
2. Vanillin: NAD oxidoreductase (34dhbald), EC 1.2.1.67
   H2O + NAD + Protocatechualdehyde <=> H+ + NADH + Protocatechuate  (cytosol)
   Genes: CP038020_1_1807

4-coumarate degradation (aerobic)
1. vanillin:NAD oxidoreductase, EC 1.2.1.67
   H2O + NAD + Vanillin => 2 H+ + NADH + Vanillate  (cytosol)
   Genes: CP038020_1_1807
2. Vanillin: NAD oxidoreductase (34dhbald), EC 1.2.1.67
   H2O + NAD + Protocatechualdehyde <=> H+ + NADH + Protocatechuate  (cytosol)
   Genes: CP038020_1_1807

trans-caffeate degradation (aerobic)
1. vanillin:NAD oxidoreductase, EC 1.2.1.67
   H2O + NAD + Vanillin => 2 H+ + NADH + Vanillate  (cytosol)
   Genes: CP038020_1_1807
2. Vanillin: NAD oxidoreductase (34dhbald), EC 1.2.1.67
   H2O + NAD + Protocatechualdehyde <=> H+ + NADH + Protocatechuate  (cytosol)
   Genes: CP038020_1_1807

sulfoacetaldehyde degradation II
1. sulfoacetaldehyde:NAD+ oxidoreductase, EC 1.2.1.73
   H2O + NAD + Sulfoacetaldehyde <=> 2 H+ + NADH + Sulfoacetate  (cytosol)
   Genes: CP038020_1_1807

putrescine degradation II
1. gamma-glutamyl-gamma aminobutyric acid dehydrogenase, EC 1.2.1.99
   H2O + NADP + gamma-glutamyl-gamma-butyraldehyde => 2 H+ + NADPH + gamma-Glutamyl-GABA  (cytosol)
   Genes: CP038020_1_1807

candicidin biosynthesis
1. Acetyl-CoA carbon-dioxide ligase, EC 2.1.3.15
   Acetyl-CoA + carboxybiotin => Malonyl-CoA + BIOT  (cytosol)
   Genes: CP038020_1_855 and CP038020_1_856
2. Acetyl-CoA:carbon-dioxide ligase (ADP-forming), EC 2.1.3.15
   Acetyl-CoA + Carboxybiotin-carboxyl-carrier protein => Malonyl-CoA + Holo-[carboxylase]  (cytosol)
   Genes: CP038020_1_855 and CP038020_1_856

bryostatin biosynthesis
1. Malonyl-CoA:[acyl-carrier-protein] S-malonyltransferase, EC 2.3.1.39
   Malonyl-CoA + ACP => CoA + Malonyl-acyl-carrierprotein-  (cytosol)
   Genes: CP038020_1_1781 or CP038020_1_849 or CP038020_1_850

pederin biosynthesis
1. Malonyl-CoA:[acyl-carrier-protein] S-malonyltransferase, EC 2.3.1.39
   Malonyl-CoA + ACP => CoA + Malonyl-acyl-carrierprotein-  (cytosol)
   Genes: CP038020_1_1781 or CP038020_1_849 or CP038020_1_850

PWY-8438
1. Malonyl-CoA:[acyl-carrier-protein] S-malonyltransferase, EC 2.3.1.39
   Malonyl-CoA + ACP => CoA + Malonyl-acyl-carrierprotein-  (cytosol)
   Genes: CP038020_1_1781 or CP038020_1_849 or CP038020_1_850

mycobactin biosynthesis
1. Malonyl-CoA:[acyl-carrier-protein] S-malonyltransferase, EC 2.3.1.39
   Malonyl-CoA + ACP => CoA + Malonyl-acyl-carrierprotein-  (cytosol)
   Genes: CP038020_1_1781 or CP038020_1_849 or CP038020_1_850

glycerol degradation I
1. glycerol transport in/out via diffusion reversible
   Glycerol [cytosol] <=> Glycerol [extracellular space]

photosynthesis light reactions
1. Ferredoxin:NADP+ oxidoreductase, EC 1.18.1.2
   H+ + NADP + 2 Reducedferredoxin => NADPH + 2 Oxidizedferredoxin  (cytosol)
   Genes: CP038020_1_1983

NADPH to cytochrome c oxidase via plastocyanin
1. Ferredoxin:NADP+ oxidoreductase, EC 1.18.1.2
   H+ + NADP + 2 Reducedferredoxin => NADPH + 2 Oxidizedferredoxin  (cytosol)
   Genes: CP038020_1_1983

acyl carrier protein metabolism
1. CoA:apo-[acyl-carrier-protein] pantetheinephosphotransferase, EC 2.7.8.7
   CoA + apo-ACP <=> H+ + Adenosine 3-5-bisphosphate + ACP  (cytosol)
   Genes: CP038020_1_67

acyl carrier protein activation
1. CoA:apo-[acyl-carrier-protein] pantetheinephosphotransferase, EC 2.7.8.7
   CoA + apo-ACP <=> H+ + Adenosine 3-5-bisphosphate + ACP  (cytosol)
   Genes: CP038020_1_67

petrobactin biosynthesis
1. CoA:apo-[acyl-carrier-protein] pantetheinephosphotransferase, EC 2.7.8.7
   CoA + apo-ACP <=> H+ + Adenosine 3-5-bisphosphate + ACP  (cytosol)
   Genes: CP038020_1_67

very long chain fatty acid biosynthesis I
1. (3R)-3-Hydroxyacyl-CoA:NADP+ oxidoreductase, EC 1.1.1.36
   NADP + (R)-3-Hydroxyacyl-CoA <=> H+ + NADPH + 3-Oxoacyl-CoA  (cytosol)

galactolipid biosynthesis II
1. UDPglucose:1,2-diacylglycerol 3-D-glucosyltransferase, EC 2.4.1.337
   UDP-glucose + 1,2-Diacyl-sn-glycerol <=> UDP + Glcbeta1->3acyl2Gro  (cytosol)
   Genes: CP038020_1_1089 or CP038020_1_1090
2. rxn06700, EC 2.4.1.241
   UDP-galactose + MGDG <=> UDP + DGDG  (cytosol)
   Genes: CP038020_1_1090

alpha-diglucosyldiacylglycerol biosynthesis
1. UDPglucose:1,2-diacylglycerol 3-D-glucosyltransferase, EC 2.4.1.337
   UDP-glucose + 1,2-Diacyl-sn-glycerol <=> UDP + Glcbeta1->3acyl2Gro  (cytosol)
   Genes: CP038020_1_1089 or CP038020_1_1090
2. UDP-glucose:1,2-diacyl-3-O-(alpha-D-glucopyranosyl)-sn-glycerol (1->2) glucosyltransferase, EC 2.4.1.208
   UDP-glucose + 1,2-Diacyl-3-O-(alpha-D-glucopyranosyl)-sn-glycerol <=> UDP + Glcalpha1->2Glcalpha1->3acyl2Gro  (cytosol)
   Genes: CP038020_1_1089

type IV lipoteichoic acid biosynthesis (S. pneumoniae)
1. UDPglucose:1,2-diacylglycerol 3-D-glucosyltransferase, EC 2.4.1.337
   UDP-glucose + 1,2-Diacyl-sn-glycerol <=> UDP + Glcbeta1->3acyl2Gro  (cytosol)
   Genes: CP038020_1_1089 or CP038020_1_1090

L-selenocysteine biosynthesis I (bacteria)
1. L-Serine:tRNA(Ser) ligase (AMP-forming), EC 6.1.1.11
   ATP + L-Serine + tRNA(Ser) <=> PPi + 2 H+ + AMP + L-Seryl-tRNA(Ser)  (cytosol)
   Genes: CP038020_1_793

queuosine biosynthesis
1. tRNA-guanine:queuine tRNA-ribosyltransferase, EC 2.4.2.29
   Base Q + tRNA guanine <=> H+ + Guanine + tRNA queuine  (cytosol)
   Genes: CP038020_1_177

queuosine biosynthesis II (queuine salvage)
1. tRNA-guanine:queuine tRNA-ribosyltransferase, EC 2.4.2.29
   Base Q + tRNA guanine <=> H+ + Guanine + tRNA queuine  (cytosol)
   Genes: CP038020_1_177

queuosine biosynthesis III (queuosine salvage)
1. tRNA-guanine:queuine tRNA-ribosyltransferase, EC 2.4.2.29
   Base Q + tRNA guanine <=> H+ + Guanine + tRNA queuine  (cytosol)
   Genes: CP038020_1_177

tetrapyrrole biosynthesis I (from glutamate)
1. L-Glutamate:tRNA(Glu) ligase (AMP-forming), EC 6.1.1.17
   ATP + L-Glutamate + tRNA-Glu => PPi + H+ + AMP + L-Glutamyl-tRNA-Glu  (cytosol)
   Genes: CP038020_1_186

beta myrcene degradation
1. rxn07875, EC 1.2.1.86
   H2O + NAD + Geranial <=> 2 H+ + NADH + Geranic acid  (cytosol)
   Genes: CP038020_1_1807

enterobacterial common antigen biosynthesis
1. UDP-N-acetyl-D-glucosamine:undecaprenyl-phosphate N-acetyl-D-glucosamine phosphotransferase, EC 2.7.8.33
   UDP-N-acetylglucosamine + Undecaprenylphosphate <=> UMP + Undecaprenyl diphospho N-acetyl-glucosamine  (cytosol)
   Genes: CP038020_1_634

Escherichia coli serotype O:86 O antigen biosynthesis
1. UDP-N-acetyl-D-glucosamine:undecaprenyl-phosphate N-acetyl-D-glucosamine phosphotransferase, EC 2.7.8.33
   UDP-N-acetylglucosamine + Undecaprenylphosphate <=> UMP + Undecaprenyl diphospho N-acetyl-glucosamine  (cytosol)
   Genes: CP038020_1_634

Escherichia coli serotype O:104 O antigen biosynthesis
1. UDP-N-acetyl-D-glucosamine:undecaprenyl-phosphate N-acetyl-D-glucosamine phosphotransferase, EC 2.7.8.33
   UDP-N-acetylglucosamine + Undecaprenylphosphate <=> UMP + Undecaprenyl diphospho N-acetyl-glucosamine  (cytosol)
   Genes: CP038020_1_634

Escherichia coli serotype O:9a O antigen biosynthesis
1. UDP-N-acetyl-D-glucosamine:undecaprenyl-phosphate N-acetyl-D-glucosamine phosphotransferase, EC 2.7.8.33
   UDP-N-acetylglucosamine + Undecaprenylphosphate <=> UMP + Undecaprenyl diphospho N-acetyl-glucosamine  (cytosol)
   Genes: CP038020_1_634

Salmonella enterica serotype O:54 O antigen biosynthesis
1. UDP-N-acetyl-D-glucosamine:undecaprenyl-phosphate N-acetyl-D-glucosamine phosphotransferase, EC 2.7.8.33
   UDP-N-acetylglucosamine + Undecaprenylphosphate <=> UMP + Undecaprenyl diphospho N-acetyl-glucosamine  (cytosol)
   Genes: CP038020_1_634

Escherichia coli serotype O:77/Salmonella enterica serotype O:6,14 O antigen biosynthesis
1. UDP-N-acetyl-D-glucosamine:undecaprenyl-phosphate N-acetyl-D-glucosamine phosphotransferase, EC 2.7.8.33
   UDP-N-acetylglucosamine + Undecaprenylphosphate <=> UMP + Undecaprenyl diphospho N-acetyl-glucosamine  (cytosol)
   Genes: CP038020_1_634

Salmonella enterica serotype O:18 O antigen biosynthesis
1. UDP-N-acetyl-D-glucosamine:undecaprenyl-phosphate N-acetyl-D-glucosamine phosphotransferase, EC 2.7.8.33
   UDP-N-acetylglucosamine + Undecaprenylphosphate <=> UMP + Undecaprenyl diphospho N-acetyl-glucosamine  (cytosol)
   Genes: CP038020_1_634

Escherichia coli serotype O:85/Salmonella enterica serotype O:17 O antigen biosynthesis
1. UDP-N-acetyl-D-glucosamine:undecaprenyl-phosphate N-acetyl-D-glucosamine phosphotransferase, EC 2.7.8.33
   UDP-N-acetylglucosamine + Undecaprenylphosphate <=> UMP + Undecaprenyl diphospho N-acetyl-glucosamine  (cytosol)
   Genes: CP038020_1_634

Salmonella enterica serotype O:6,7 O antigen biosynthesis
1. UDP-N-acetyl-D-glucosamine:undecaprenyl-phosphate N-acetyl-D-glucosamine phosphotransferase, EC 2.7.8.33
   UDP-N-acetylglucosamine + Undecaprenylphosphate <=> UMP + Undecaprenyl diphospho N-acetyl-glucosamine  (cytosol)
   Genes: CP038020_1_634

Escherichia coli serotype O:15 O antigen biosynthesis
1. UDP-N-acetyl-D-glucosamine:undecaprenyl-phosphate N-acetyl-D-glucosamine phosphotransferase, EC 2.7.8.33
   UDP-N-acetylglucosamine + Undecaprenylphosphate <=> UMP + Undecaprenyl diphospho N-acetyl-glucosamine  (cytosol)
   Genes: CP038020_1_634

Escherichia coli serotype O:7 O antigen biosynthesis
1. UDP-N-acetyl-D-glucosamine:undecaprenyl-phosphate N-acetyl-D-glucosamine phosphotransferase, EC 2.7.8.33
   UDP-N-acetylglucosamine + Undecaprenylphosphate <=> UMP + Undecaprenyl diphospho N-acetyl-glucosamine  (cytosol)
   Genes: CP038020_1_634

Escherichia coli serotype O:8 O antigen biosynthesis
1. UDP-N-acetyl-D-glucosamine:undecaprenyl-phosphate N-acetyl-D-glucosamine phosphotransferase, EC 2.7.8.33
   UDP-N-acetylglucosamine + Undecaprenylphosphate <=> UMP + Undecaprenyl diphospho N-acetyl-glucosamine  (cytosol)
   Genes: CP038020_1_634

Escherichia coli serotype O:55/Salmonella enterica serotype O:50 O antigen biosynthesis
1. UDP-N-acetyl-D-glucosamine:undecaprenyl-phosphate N-acetyl-D-glucosamine phosphotransferase, EC 2.7.8.33
   UDP-N-acetylglucosamine + Undecaprenylphosphate <=> UMP + Undecaprenyl diphospho N-acetyl-glucosamine  (cytosol)
   Genes: CP038020_1_634

Escherichia coli serotype O:56 O antigen biosynthesis
1. UDP-N-acetyl-D-glucosamine:undecaprenyl-phosphate N-acetyl-D-glucosamine phosphotransferase, EC 2.7.8.33
   UDP-N-acetylglucosamine + Undecaprenylphosphate <=> UMP + Undecaprenyl diphospho N-acetyl-glucosamine  (cytosol)
   Genes: CP038020_1_634

Escherichia coli serotype O:107 O antigen biosynthesis
1. UDP-N-acetyl-D-glucosamine:undecaprenyl-phosphate N-acetyl-D-glucosamine phosphotransferase, EC 2.7.8.33
   UDP-N-acetylglucosamine + Undecaprenylphosphate <=> UMP + Undecaprenyl diphospho N-acetyl-glucosamine  (cytosol)
   Genes: CP038020_1_634

Escherichia coli serotype O:117 O antigen biosynthesis
1. UDP-N-acetyl-D-glucosamine:undecaprenyl-phosphate N-acetyl-D-glucosamine phosphotransferase, EC 2.7.8.33
   UDP-N-acetylglucosamine + Undecaprenylphosphate <=> UMP + Undecaprenyl diphospho N-acetyl-glucosamine  (cytosol)
   Genes: CP038020_1_634

Escherichia coli serotype O:111/Salmonella enterica serotype O:35 O antigen biosynthesis
1. UDP-N-acetyl-D-glucosamine:undecaprenyl-phosphate N-acetyl-D-glucosamine phosphotransferase, EC 2.7.8.33
   UDP-N-acetylglucosamine + Undecaprenylphosphate <=> UMP + Undecaprenyl diphospho N-acetyl-glucosamine  (cytosol)
   Genes: CP038020_1_634

Escherichia coli serotype O:128 O antigen biosynthesis
1. UDP-N-acetyl-D-glucosamine:undecaprenyl-phosphate N-acetyl-D-glucosamine phosphotransferase, EC 2.7.8.33
   UDP-N-acetylglucosamine + Undecaprenylphosphate <=> UMP + Undecaprenyl diphospho N-acetyl-glucosamine  (cytosol)
   Genes: CP038020_1_634

Escherichia coli serotype O:157/Salmonella enterica serotype O:30 O antigen biosynthesis
1. UDP-N-acetyl-D-glucosamine:undecaprenyl-phosphate N-acetyl-D-glucosamine phosphotransferase, EC 2.7.8.33
   UDP-N-acetylglucosamine + Undecaprenylphosphate <=> UMP + Undecaprenyl diphospho N-acetyl-glucosamine  (cytosol)
   Genes: CP038020_1_634

Escherichia coli serotype O:152 O antigen biosynthesis
1. UDP-N-acetyl-D-glucosamine:undecaprenyl-phosphate N-acetyl-D-glucosamine phosphotransferase, EC 2.7.8.33
   UDP-N-acetylglucosamine + Undecaprenylphosphate <=> UMP + Undecaprenyl diphospho N-acetyl-glucosamine  (cytosol)
   Genes: CP038020_1_634

Salmonella enterica serotype O:13 O antigen biosynthesis
1. UDP-N-acetyl-D-glucosamine:undecaprenyl-phosphate N-acetyl-D-glucosamine phosphotransferase, EC 2.7.8.33
   UDP-N-acetylglucosamine + Undecaprenylphosphate <=> UMP + Undecaprenyl diphospho N-acetyl-glucosamine  (cytosol)
   Genes: CP038020_1_634

Escherichia coli serotype O:127 O antigen biosynthesis
1. UDP-N-acetyl-D-glucosamine:undecaprenyl-phosphate N-acetyl-D-glucosamine phosphotransferase, EC 2.7.8.33
   UDP-N-acetylglucosamine + Undecaprenylphosphate <=> UMP + Undecaprenyl diphospho N-acetyl-glucosamine  (cytosol)
   Genes: CP038020_1_634

Shigella boydii serotype 6 O antigen biosynthesis
1. UDP-N-acetyl-D-glucosamine:undecaprenyl-phosphate N-acetyl-D-glucosamine phosphotransferase, EC 2.7.8.33
   UDP-N-acetylglucosamine + Undecaprenylphosphate <=> UMP + Undecaprenyl diphospho N-acetyl-glucosamine  (cytosol)
   Genes: CP038020_1_634

Escherichia coli serotype O:169 O antigen biosynthesis
1. UDP-N-acetyl-D-glucosamine:undecaprenyl-phosphate N-acetyl-D-glucosamine phosphotransferase, EC 2.7.8.33
   UDP-N-acetylglucosamine + Undecaprenylphosphate <=> UMP + Undecaprenyl diphospho N-acetyl-glucosamine  (cytosol)
   Genes: CP038020_1_634

Escherichia coli serotype O:183/Shigella boydii serotype O:10 O antigen biosynthesis
1. UDP-N-acetyl-D-glucosamine:undecaprenyl-phosphate N-acetyl-D-glucosamine phosphotransferase, EC 2.7.8.33
   UDP-N-acetylglucosamine + Undecaprenylphosphate <=> UMP + Undecaprenyl diphospho N-acetyl-glucosamine  (cytosol)
   Genes: CP038020_1_634

Escherichia coli serotype O:21/Salmonella enterica serotype O:38 O antigen biosynthesis
1. UDP-N-acetyl-D-glucosamine:undecaprenyl-phosphate N-acetyl-D-glucosamine phosphotransferase, EC 2.7.8.33
   UDP-N-acetylglucosamine + Undecaprenylphosphate <=> UMP + Undecaprenyl diphospho N-acetyl-glucosamine  (cytosol)
   Genes: CP038020_1_634

Salmonella enterica serotype O:39 O antigen biosynthesis
1. UDP-N-acetyl-D-glucosamine:undecaprenyl-phosphate N-acetyl-D-glucosamine phosphotransferase, EC 2.7.8.33
   UDP-N-acetylglucosamine + Undecaprenylphosphate <=> UMP + Undecaprenyl diphospho N-acetyl-glucosamine  (cytosol)
   Genes: CP038020_1_634

Escherichia coli serotype O:1B/Salmonella enterica serotype O:42 O antigen biosynthesis
1. UDP-N-acetyl-D-glucosamine:undecaprenyl-phosphate N-acetyl-D-glucosamine phosphotransferase, EC 2.7.8.33
   UDP-N-acetylglucosamine + Undecaprenylphosphate <=> UMP + Undecaprenyl diphospho N-acetyl-glucosamine  (cytosol)
   Genes: CP038020_1_634

Escherichia coli serotype O:71/Salmonella enterica serotype O:28ac O antigen biosynthesis
1. UDP-N-acetyl-D-glucosamine:undecaprenyl-phosphate N-acetyl-D-glucosamine phosphotransferase, EC 2.7.8.33
   UDP-N-acetylglucosamine + Undecaprenylphosphate <=> UMP + Undecaprenyl diphospho N-acetyl-glucosamine  (cytosol)
   Genes: CP038020_1_634

Escherichia coli serotype O:51/Salmonella enterica serotype O:57 O antigen biosynthesis
1. UDP-N-acetyl-D-glucosamine:undecaprenyl-phosphate N-acetyl-D-glucosamine phosphotransferase, EC 2.7.8.33
   UDP-N-acetylglucosamine + Undecaprenylphosphate <=> UMP + Undecaprenyl diphospho N-acetyl-glucosamine  (cytosol)
   Genes: CP038020_1_634

Escherichia coli serotype O:177 O antigen biosynthesis
1. UDP-N-acetyl-D-glucosamine:undecaprenyl-phosphate N-acetyl-D-glucosamine phosphotransferase, EC 2.7.8.33
   UDP-N-acetylglucosamine + Undecaprenylphosphate <=> UMP + Undecaprenyl diphospho N-acetyl-glucosamine  (cytosol)
   Genes: CP038020_1_634

Escherichia coli serotype O:9 O antigen biosynthesis
1. UDP-N-acetyl-D-glucosamine:undecaprenyl-phosphate N-acetyl-D-glucosamine phosphotransferase, EC 2.7.8.33
   UDP-N-acetylglucosamine + Undecaprenylphosphate <=> UMP + Undecaprenyl diphospho N-acetyl-glucosamine  (cytosol)
   Genes: CP038020_1_634

Escherichia coli serotype O:2 O antigen biosynthesis
1. UDP-N-acetyl-D-glucosamine:undecaprenyl-phosphate N-acetyl-D-glucosamine phosphotransferase, EC 2.7.8.33
   UDP-N-acetylglucosamine + Undecaprenylphosphate <=> UMP + Undecaprenyl diphospho N-acetyl-glucosamine  (cytosol)
   Genes: CP038020_1_634

Escherichia coli serotype O:50 O antigen biosynthesis
1. UDP-N-acetyl-D-glucosamine:undecaprenyl-phosphate N-acetyl-D-glucosamine phosphotransferase, EC 2.7.8.33
   UDP-N-acetylglucosamine + Undecaprenylphosphate <=> UMP + Undecaprenyl diphospho N-acetyl-glucosamine  (cytosol)
   Genes: CP038020_1_634

Escherichia coli serotype O:149/Shigella boydii serotype O1 O antigen biosynthesis
1. UDP-N-acetyl-D-glucosamine:undecaprenyl-phosphate N-acetyl-D-glucosamine phosphotransferase, EC 2.7.8.33
   UDP-N-acetylglucosamine + Undecaprenylphosphate <=> UMP + Undecaprenyl diphospho N-acetyl-glucosamine  (cytosol)
   Genes: CP038020_1_634

Escherichia coli serotype O:52 O antigen biosynthesis
1. UDP-N-acetyl-D-glucosamine:undecaprenyl-phosphate N-acetyl-D-glucosamine phosphotransferase, EC 2.7.8.33
   UDP-N-acetylglucosamine + Undecaprenylphosphate <=> UMP + Undecaprenyl diphospho N-acetyl-glucosamine  (cytosol)
   Genes: CP038020_1_634

Escherichia coli serotype O:49 O antigen biosynthesis
1. UDP-N-acetyl-D-glucosamine:undecaprenyl-phosphate N-acetyl-D-glucosamine phosphotransferase, EC 2.7.8.33
   UDP-N-acetylglucosamine + Undecaprenylphosphate <=> UMP + Undecaprenyl diphospho N-acetyl-glucosamine  (cytosol)
   Genes: CP038020_1_634

H. pylori 26695 O-antigen biosynthesis
1. UDP-N-acetyl-D-glucosamine:undecaprenyl-phosphate N-acetyl-D-glucosamine phosphotransferase, EC 2.7.8.33
   UDP-N-acetylglucosamine + Undecaprenylphosphate <=> UMP + Undecaprenyl diphospho N-acetyl-glucosamine  (cytosol)
   Genes: CP038020_1_634

D-galactarate degradation I
1. ATP:(R)-glycerate 2-phosphotransferase, EC 2.7.1.165
   ATP + Glycerate => H+ + ADP + 2-Phospho-D-glycerate  (cytosol)
   Genes: CP038020_1_1155

D-glucarate degradation I
1. ATP:(R)-glycerate 2-phosphotransferase, EC 2.7.1.165
   ATP + Glycerate => H+ + ADP + 2-Phospho-D-glycerate  (cytosol)
   Genes: CP038020_1_1155

2-O-alpha-mannosyl-D-glycerate degradation
1. ATP:(R)-glycerate 2-phosphotransferase, EC 2.7.1.165
   ATP + Glycerate => H+ + ADP + 2-Phospho-D-glycerate  (cytosol)
   Genes: CP038020_1_1155

creatinine degradation III
1. beta-ketoacyl-ACP synthase (2), EC 2.3.1.180
   H+ + Acetyl-CoA + Malonyl-acyl-carrierprotein- => CO2 + CoA + Acetoacetyl-ACP  (cytosol)
   Genes: CP038020_1_846

malonate degradation I (biotin-independent)
1. malonyl-[acyl-carrier-protein] carboxy-lyase, EC 2.3.1.-, 2.3.1.41, 4.1.1.-
   H+ + Malonyl-acyl-carrierprotein- => CO2 + Acetyl-ACP  (cytosol)

CMP-pseudaminate biosynthesis
1. Nucleoside triphosphate pyrophosphorylase (dttp), EC 3.6.1.55
   H2O + TTP => PPi + 2 H+ + dTMP  (cytosol)
   Genes: CP038020_1_1675

8-oxo-(d)GTP detoxification I
1. Nucleoside triphosphate pyrophosphorylase (dttp), EC 3.6.1.55
   H2O + TTP => PPi + 2 H+ + dTMP  (cytosol)
   Genes: CP038020_1_1675

pyruvate to cytochrome bo oxidase electron transfer
1. pyruvic (cytochrome b1) dehydrogenase, EC 1.2.5.1
   H2O + Pyruvate + Ubiquinone-8 => CO2 + Acetate + Ubiquinol-8  (cytosol)
   Genes: CP038020_1_244

pyruvate to cytochrome bd oxidase electron transfer
1. pyruvic (cytochrome b1) dehydrogenase, EC 1.2.5.1
   H2O + Pyruvate + Ubiquinone-8 => CO2 + Acetate + Ubiquinol-8  (cytosol)
   Genes: CP038020_1_244

acetoin degradation
1. acetyl-CoA:acetoin O-acetyltransferase, EC 2.3.1.190
   NAD + CoA + ACTN => H+ + NADH + Acetyl-CoA + Acetaldehyde  (cytosol)
   Genes: CP038020_1_1610 and CP038020_1_1611

L-ascorbate biosynthesis VI (engineered pathway)
1. 2-dehydro-L-idonate:NADP+ 5-oxidoreductase, EC 1.1.1.346
   NADP + L-Sorbosonate <=> H+ + NADPH + 2,5-diketo-D-gluconate  (cytosol)
   Genes: CP038020_1_1921

peptidoglycan cross-bridge biosynthesis I (S. aureus)
1. glycyl-tRNA:undecaprenyl-diphospho-N-acetylmuramoyl-(N-acetylglucosamine)-L-alanyl-D-isoglutaminyl-L-lysyl-D-alanyl-D-alanine N6-glycyltransferase, EC 2.3.2.16
   H+ + Glycyl-tRNA(Gly) + Undecaprenyl-diphospho-N-acetylmuramoyl-(N-acetylglucosamine)-L-alanyl-D-isoglutaminyl-L-lysyl-D-alanyl-D-alanine <=> tRNA(Gly) + Und-PP-MurNAc-(GlcNAc)-L-Ala-D-isoglutaminyl-L-Lys-(Gly)-D-Ala-D-Ala  (cytosol)

peptidoglycan cross-bridge biosynthesis III (Enterococcus faecalis)
1. glycyl-tRNA:undecaprenyl-diphospho-N-acetylmuramoyl-(N-acetylglucosamine)-L-alanyl-D-isoglutaminyl-L-lysyl-D-alanyl-D-alanine N6-glycyltransferase, EC 2.3.2.16
   H+ + Glycyl-tRNA(Gly) + Undecaprenyl-diphospho-N-acetylmuramoyl-(N-acetylglucosamine)-L-alanyl-D-isoglutaminyl-L-lysyl-D-alanyl-D-alanine <=> tRNA(Gly) + Und-PP-MurNAc-(GlcNAc)-L-Ala-D-isoglutaminyl-L-Lys-(Gly)-D-Ala-D-Ala  (cytosol)

dimethylsulfoniopropanoate biosynthesis III (algae and phytoplankton)
1. L-methionine:2-oxo-acid aminotransferase, EC 2.6.1.88
   L-Methionine + 2-Oxo acid <=> H+ + 4-methylthio 2-oxobutyrate + L-Amino acid  (cytosol)
   Genes: CP038020_1_1882 or CP038020_1_943

NADH repair (prokaryotes)
1. ADP-dependent NAD(P)H-hydrate dehydratase, EC 4.2.1.136
   ADP + (6S)-6-beta-Hydroxy-1,4,5,6-tetrahydronicotinamide-adenine dinucleotide 2'-phosphate => Phosphate + 3 H+ + AMP + NADPH  (cytosol)
   Genes: CP038020_1_1135
2. ADP-dependent NAD(P)H-hydrate dehydratase, EC 4.2.1.136
   ADP + (6S)-6-beta-Hydroxy-1,4,5,6-tetrahydronicotinamide-adenine dinucleotide => Phosphate + 2 H+ + NADH + AMP  (cytosol)
   Genes: CP038020_1_1135

NADPH repair (prokaryotes)
1. ADP-dependent NAD(P)H-hydrate dehydratase, EC 4.2.1.136
   ADP + (6S)-6-beta-Hydroxy-1,4,5,6-tetrahydronicotinamide-adenine dinucleotide 2'-phosphate => Phosphate + 3 H+ + AMP + NADPH  (cytosol)
   Genes: CP038020_1_1135
2. ADP-dependent NAD(P)H-hydrate dehydratase, EC 4.2.1.136
   ADP + (6S)-6-beta-Hydroxy-1,4,5,6-tetrahydronicotinamide-adenine dinucleotide => Phosphate + 2 H+ + NADH + AMP  (cytosol)
   Genes: CP038020_1_1135

molybdopterin biosynthesis
1. RXN-9787, EC 2.8.1.7
   L-Cysteine + a [ThiI sulfur-carrier protein]-L-cysteine => L-Alanine + a ThiI persulfide  (cytosol)
   Genes: CP038020_1_2020 or CP038020_1_637 or CP038020_1_866
2. RXN-9788, EC 2.8.1.7
   2 Reducedferredoxin + a ThiI persulfide + Adenylated-ThiS-Proteins => AMP + 2 Oxidizedferredoxin + a [ThiI sulfur-carrier protein]-L-cysteine + C-terminal Gly-NH-CH(2)-C(O)SH residue  (cytosol)
   Genes: CP038020_1_2020 or CP038020_1_637 or CP038020_1_866

thiazole component of thiamine diphosphate biosynthesis II
1. RXN-9787, EC 2.8.1.7
   L-Cysteine + a [ThiI sulfur-carrier protein]-L-cysteine => L-Alanine + a ThiI persulfide  (cytosol)
   Genes: CP038020_1_2020 or CP038020_1_637 or CP038020_1_866
2. RXN-9788, EC 2.8.1.7
   2 Reducedferredoxin + a ThiI persulfide + Adenylated-ThiS-Proteins => AMP + 2 Oxidizedferredoxin + a [ThiI sulfur-carrier protein]-L-cysteine + C-terminal Gly-NH-CH(2)-C(O)SH residue  (cytosol)
   Genes: CP038020_1_2020 or CP038020_1_637 or CP038020_1_866

thiazole component of thiamine diphosphate biosynthesis I
1. RXN-9787, EC 2.8.1.7
   L-Cysteine + a [ThiI sulfur-carrier protein]-L-cysteine => L-Alanine + a ThiI persulfide  (cytosol)
   Genes: CP038020_1_2020 or CP038020_1_637 or CP038020_1_866
2. RXN-9788, EC 2.8.1.7
   2 Reducedferredoxin + a ThiI persulfide + Adenylated-ThiS-Proteins => AMP + 2 Oxidizedferredoxin + a [ThiI sulfur-carrier protein]-L-cysteine + C-terminal Gly-NH-CH(2)-C(O)SH residue  (cytosol)
   Genes: CP038020_1_2020 or CP038020_1_637 or CP038020_1_866

[2Fe-2S] iron-sulfur cluster biosynthesis
1. RXN-9787, EC 2.8.1.7
   L-Cysteine + a [ThiI sulfur-carrier protein]-L-cysteine => L-Alanine + a ThiI persulfide  (cytosol)
   Genes: CP038020_1_2020 or CP038020_1_637 or CP038020_1_866
2. RXN-9788, EC 2.8.1.7
   2 Reducedferredoxin + a ThiI persulfide + Adenylated-ThiS-Proteins => AMP + 2 Oxidizedferredoxin + a [ThiI sulfur-carrier protein]-L-cysteine + C-terminal Gly-NH-CH(2)-C(O)SH residue  (cytosol)
   Genes: CP038020_1_2020 or CP038020_1_637 or CP038020_1_866

tRNA-uridine 2-thiolation and selenation (bacteria)
1. RXN-9787, EC 2.8.1.7
   L-Cysteine + a [ThiI sulfur-carrier protein]-L-cysteine => L-Alanine + a ThiI persulfide  (cytosol)
   Genes: CP038020_1_2020 or CP038020_1_637 or CP038020_1_866
2. RXN-9788, EC 2.8.1.7
   2 Reducedferredoxin + a ThiI persulfide + Adenylated-ThiS-Proteins => AMP + 2 Oxidizedferredoxin + a [ThiI sulfur-carrier protein]-L-cysteine + C-terminal Gly-NH-CH(2)-C(O)SH residue  (cytosol)
   Genes: CP038020_1_2020 or CP038020_1_637 or CP038020_1_866

bis(guanylyl molybdopterin) cofactor sulfurylation
1. RXN-9787, EC 2.8.1.7
   L-Cysteine + a [ThiI sulfur-carrier protein]-L-cysteine => L-Alanine + a ThiI persulfide  (cytosol)
   Genes: CP038020_1_2020 or CP038020_1_637 or CP038020_1_866
2. RXN-9788, EC 2.8.1.7
   2 Reducedferredoxin + a ThiI persulfide + Adenylated-ThiS-Proteins => AMP + 2 Oxidizedferredoxin + a [ThiI sulfur-carrier protein]-L-cysteine + C-terminal Gly-NH-CH(2)-C(O)SH residue  (cytosol)
   Genes: CP038020_1_2020 or CP038020_1_637 or CP038020_1_866

cytidylyl molybdenum cofactor sulfurylation
1. RXN-9787, EC 2.8.1.7
   L-Cysteine + a [ThiI sulfur-carrier protein]-L-cysteine => L-Alanine + a ThiI persulfide  (cytosol)
   Genes: CP038020_1_2020 or CP038020_1_637 or CP038020_1_866
2. RXN-9788, EC 2.8.1.7
   2 Reducedferredoxin + a ThiI persulfide + Adenylated-ThiS-Proteins => AMP + 2 Oxidizedferredoxin + a [ThiI sulfur-carrier protein]-L-cysteine + C-terminal Gly-NH-CH(2)-C(O)SH residue  (cytosol)
   Genes: CP038020_1_2020 or CP038020_1_637 or CP038020_1_866

L-alanine biosynthesis III
1. RXN-9787, EC 2.8.1.7
   L-Cysteine + a [ThiI sulfur-carrier protein]-L-cysteine => L-Alanine + a ThiI persulfide  (cytosol)
   Genes: CP038020_1_2020 or CP038020_1_637 or CP038020_1_866
2. RXN-9788, EC 2.8.1.7
   2 Reducedferredoxin + a ThiI persulfide + Adenylated-ThiS-Proteins => AMP + 2 Oxidizedferredoxin + a [ThiI sulfur-carrier protein]-L-cysteine + C-terminal Gly-NH-CH(2)-C(O)SH residue  (cytosol)
   Genes: CP038020_1_2020 or CP038020_1_637 or CP038020_1_866

THIAZOLE-SYN-GS1
1. RXN-9787, EC 2.8.1.7
   L-Cysteine + a [ThiI sulfur-carrier protein]-L-cysteine => L-Alanine + a ThiI persulfide  (cytosol)
   Genes: CP038020_1_2020 or CP038020_1_637 or CP038020_1_866
2. RXN-9788, EC 2.8.1.7
   2 Reducedferredoxin + a ThiI persulfide + Adenylated-ThiS-Proteins => AMP + 2 Oxidizedferredoxin + a [ThiI sulfur-carrier protein]-L-cysteine + C-terminal Gly-NH-CH(2)-C(O)SH residue  (cytosol)
   Genes: CP038020_1_2020 or CP038020_1_637 or CP038020_1_866

PWY-8431
1. 2-iminopropanoate deaminase, EC 3.5.99.10
   H2O + 2-iminiopropanoate => Pyruvate + NH3  (cytosol)

D-serine degradation
1. 2-iminopropanoate deaminase, EC 3.5.99.10
   H2O + 2-iminiopropanoate => Pyruvate + NH3  (cytosol)

L-tryptophan degradation II (via pyruvate)
1. 2-iminopropanoate deaminase, EC 3.5.99.10
   H2O + 2-iminiopropanoate => Pyruvate + NH3  (cytosol)

heme b biosynthesis IV (Gram-positive bacteria)
1. coproporphyrin ferrochelatase, EC 4.99.1.9
   Fe2+ + Coproporphyrin III => 2 H+ + Fe-coproporphyrin III  (cytosol)
   Genes: CP038020_1_1526